One subsystem of ReBMSucc (HelgeMonsson/MasterThesis), a genome-scale metabolic model of Escherichia coli str. K-12 substr. MG1655: 9 reactions and 13 genes.
The model file names no subsystems; reactions are grouped by the subsystem or pathway that their identifiers have in BiGG, VMH, KEGG or MetaCyc, so a group may be only a fragment of its pathway.

1. Alanine racemase, EC 5.1.1.1
   L-Alanine ⇌ D-Alanine  (cytosol)
   Genes: dadX or alr

2. D-Amino acid dehydrogenase, EC 1.4.99.1
   D-Alanine + FAD + H2O → FADH2 + Ammonium + Pyruvate  (cytosol)
   Genes: dadA

3. L-alanine transaminase, EC 2.6.1.2
   2-Oxoglutarate + L-Alanine ⇌ L-Glutamate + Pyruvate  (cytosol)
   Genes: alaA or alaC

4. Aspartate transaminase, EC 2.6.1.1
   2-Oxoglutarate + L-Aspartate ⇌ L-Glutamate + Oxaloacetate  (cytosol)
   Genes: aspC or tyrB

5. L-asparaginase, EC 3.5.1.1, 3.5.1.38, 3.5.5.4
   L-Asparagine + H2O → L-Aspartate + Ammonium  (periplasm)
   Genes: ansB

6. L-asparaginase, EC 3.5.1.1, 3.5.1.38, 3.5.5.4
   L-Asparagine + H2O → L-Aspartate + Ammonium  (cytosol)
   Genes: ansA or iaaA

7. Asparagine synthase (glutamine-hydrolysing), EC 6.3.5.4
   L-Aspartate + ATP + L-Glutamine + H2O → AMP + L-Asparagine + L-Glutamate + H+ + Diphosphate  (cytosol)
   Genes: asnB

8. Asparagine synthetase, EC 6.3.1.1, 6.3.5.4
   L-Aspartate + ATP + Ammonium → AMP + L-Asparagine + H+ + Diphosphate  (cytosol)
   Genes: asnA or asnB

9. L-aspartase, EC 4.3.1.1
   L-Aspartate → Fumarate + Ammonium  (cytosol)
   Genes: aspA

Genes: dadX, alr, alaA, alaC, ansA, iaaA, ansB, asnB, asnA, aspA, aspC, tyrB, dadA

Subsystem: Alanine and Aspartate Metabolism